Estrogen metabolism in Homo sapiens
Subsystem of model_modified (SysBioChalmers/EnzymeConstrained_humanModels), a genome-scale metabolic model of Homo sapiens. It holds 51 reactions and 29 genes.

1. Unspecific Monooxygenase, EC 1.14.14.1
   2 H+ + O2 + testosterone => 19-hydroxytestosterone + H2O  (cytosol)
   Genes: CYP2D6 or CYP3A5 or CYP1B1 or CYP2S1 or CYP4F12 or CYP2B6 or CYP3A7-CYP3A51P

2. HMR_2030, EC 1.14.14.1
   19-hydroxytestosterone + 2 H+ + O2 => 19-oxo-testosterone + 2 H2O  (cytosol)
   Genes: CYP2D6 or CYP3A5 or CYP1B1 or CYP2S1 or CYP4F12 or CYP2B6 or CYP3A7-CYP3A51P

3. HMR_2031, EC 1.14.14.1
   19-oxo-testosterone + 2 H+ + O2 => estradiol-17beta + formate + H2O  (cytosol)
   Genes: CYP2D6 or CYP3A5 or CYP1B1 or CYP2S1 or CYP4F12 or CYP2B6 or CYP3A7-CYP3A51P

4. HMR_2042, EC 1.14.14.1
   estradiol-17beta + H+ + NADPH + O2 => 2-hydroxyestradiol-17beta + H2O + NADP+  (cytosol)
   Genes: CYP2D6 or CYP3A5 or CYP1B1 or CYP2S1 or CYP4F12 or CYP2B6
   Evidence: PMID 9380738

5. HMR_2044, EC 2.1.1.6
   2-hydroxy-3-methoxy-17beta-estradiol + H+ + SAH <=> 2-hydroxyestradiol-17beta + SAM  (cytosol)
   Genes: COMT or LRRC51 or TOMT
   Evidence: PMID 9380738, 11559542

6. HMR_2045, EC 2.1.1.6
   2-hydroxyestradiol-17beta + SAM <=> 2-methoxyestradiol-17beta + H+ + SAH  (cytosol)
   Genes: COMT or LRRC51 or TOMT
   Evidence: PMID 11559542

7. HMR_2099, EC 1.11.1.7, 1.11.1.8, 1.11.2.2
   17beta-estradiol-2,3-semiquinone + 2 H+ + H2O <=> 2-hydroxyestradiol-17beta + H2O2  (cytosol)
   Genes: TPO or PRDX6

8. HMR_2032, EC 1.14.14.1
   4-androstene-3,17-dione + 2 H+ + O2 => 19-hydroxyandrostenedione + H2O  (cytosol)
   Genes: CYP2D6 or CYP3A5 or CYP1B1 or CYP2S1 or CYP4F12 or CYP2B6 or CYP3A7-CYP3A51P

9. HMR_2033, EC 1.14.14.1
   19-hydroxyandrostenedione + 2 H+ + O2 => 19-oxoandrostenedione + 2 H2O  (cytosol)
   Genes: CYP2D6 or CYP3A5 or CYP1B1 or CYP2S1 or CYP4F12 or CYP2B6 or CYP3A7-CYP3A51P

10. HMR_2034, EC 1.14.14.1
   19-oxoandrostenedione + 2 H+ + O2 => estrone + formate + H2O  (cytosol)
   Genes: CYP2D6 or CYP3A5 or CYP1B1 or CYP2S1 or CYP4F12 or CYP2B6 or CYP3A7-CYP3A51P

11. HMR_2036, EC 1.1.1.62
   estrone + H+ + NADPH => estradiol-17beta + NADP+  (cytosol)
   Genes: HSD17B2 or HSD17B7 or HSD17B12 or HSD17B11 or HSD17B8
   Evidence: PMID 19027824

12. HMR_2053, EC 1.14.14.1
   estrone + H+ + NADPH + O2 => 16alpha-hydroxyestrone + H2O + NADP+  (cytosol)
   Genes: CYP2D6 or CYP3A5 or CYP1B1 or CYP2S1 or CYP4F12 or CYP2B6
   Evidence: PMID 12038704, 10337002

13. HMR_2038, EC 3.1.6.1, 3.1.6.2
   estrone 3-sulfate + H2O => estrone + H+ + sulfate  (cytosol)
   Genes: ARSD or STS or ARSL

14. HMR_2043, EC 1.14.14.1
   estradiol-17beta + H+ + NADPH + O2 => 2-hydroxyestradiol-17beta + H2O + NADP+  (endoplasmic reticulum)
   Genes: CYP2D6 or CYP3A5 or CYP1B1 or CYP2S1 or CYP4F12 or CYP2B6
   Evidence: PMID 9380738

15. HMR_2052, EC 2.1.1.6
   4-hydroxyestrone + SAM <=> 4-methoxyestrone + H+ + SAH  (cytosol)
   Genes: COMT or LRRC51 or TOMT
   Evidence: PMID 9380738, 11559542

16. HMR_2054, EC 1.14.14.1
   estrone + H+ + NADPH + O2 => 16alpha-hydroxyestrone + H2O + NADP+  (endoplasmic reticulum)
   Genes: CYP2D6 or CYP3A5 or CYP1B1 or CYP2S1 or CYP4F12 or CYP2B6
   Evidence: PMID 12038704, 10337002

17. HMR_2059, EC 2.1.1.6
   2-hydroxyestrone + SAM <=> 2-methoxyestrone + H+ + SAH  (endoplasmic reticulum)
   Genes: COMT or LRRC51 or TOMT
   Evidence: PMID 11559542, 9380738

18. HMR_2060, EC 2.1.1.6
   2-hydroxy-3-methoxyestrone + H+ + SAH <=> 2-hydroxyestrone + SAM  (cytosol)
   Genes: COMT or LRRC51 or TOMT
   Evidence: PMID 9380738, 11559542

19. HMR_2058, EC 2.1.1.6
   2-hydroxyestrone + SAM <=> 2-methoxyestrone + H+ + SAH  (cytosol)
   Genes: COMT or LRRC51 or TOMT
   Evidence: PMID 11559542, 9380738

20. HMR_2061, EC 1.11.1.7, 1.11.1.8, 1.11.2.2
   2-hydroxyestrone + H2O2 <=> estrone-2,3-semiquinone + 2 H+ + H2O  (cytosol)
   Genes: TPO or PRDX6

21. HMR_2063, EC 1.11.1.7, 1.11.1.8, 1.11.2.2
   2-hydroxyestrone + H2O2 <=> estrone-2,3-semiquinone + 2 H+ + H2O  (endoplasmic reticulum)
   Genes: TPO or PRDX6

22. HMR_2068, EC 2.5.1.18
   2-hydroxyestrone-1-S-glutathione <=> estrone-2,3-quinone + GSH  (cytosol)
   Genes: MGST1 or GSTO2 or GSTP1 or MGST2 or GSTZ1 or MGST3 or GSTO1 or GSTA4 or GSTK1
   Evidence: PMID 9380738, 12119004

23. HMR_2072, EC 2.5.1.18
   2-hydroxyestrone-4-S-glutathione <=> estrone-2,3-quinone + GSH  (cytosol)
   Genes: MGST1 or GSTO2 or GSTP1 or MGST2 or GSTZ1 or MGST3 or GSTO1 or GSTA4 or GSTK1
   Evidence: PMID 9380738

24. HMR_2083, EC 2.5.1.18
   4-hydroxyestrone-2-S-glutathione <=> estrone-3,4-quinone + GSH  (cytosol)
   Genes: MGST1 or GSTO2 or GSTP1 or MGST2 or GSTZ1 or MGST3 or GSTO1 or GSTA4 or GSTK1
   Evidence: PMID 9380738, 12119004

25. HMR_2095, EC 2.5.1.18
   17beta-estradiol-3,4-quinone + GSH <=> 4-hydroxy-17beta-estradiol-2-S-glutathione  (cytosol)
   Genes: MGST1 or GSTO2 or GSTP1 or MGST2 or GSTZ1 or MGST3 or GSTO1 or GSTA4 or GSTK1
   Evidence: PMID 12119004, 9380738

26. HMR_2106, EC 2.5.1.18
   17beta-estradiol-2,3-quinone + GSH <=> 2-hydroxy-17beta-estradiol-4-S-glutathione  (cytosol)
   Genes: MGST1 or GSTO2 or GSTP1 or MGST2 or GSTZ1 or MGST3 or GSTO1 or GSTA4 or GSTK1
   Evidence: PMID 9705753

27. HMR_2110, EC 2.5.1.18
   17beta-estradiol-2,3-quinone + GSH <=> 2-hydroxy-17beta-estradiol-1-S-glutathione  (cytosol)
   Genes: MGST1 or GSTO2 or GSTP1 or MGST2 or GSTZ1 or MGST3 or GSTO1 or GSTA4 or GSTK1
   Evidence: PMID 9380738

28. HMR_2069, EC 2.5.1.18
   2-hydroxyestrone-1-S-glutathione <=> estrone-2,3-quinone + GSH  (mitochondria)
   Genes: MGST1 or GSTO2 or GSTP1 or MGST2 or GSTZ1 or MGST3 or GSTO1 or GSTA4 or GSTK1
   Evidence: PMID 9380738, 12119004

29. HMR_2073, EC 2.5.1.18
   2-hydroxyestrone-4-S-glutathione <=> estrone-2,3-quinone + GSH  (mitochondria)
   Genes: MGST1 or GSTO2 or GSTP1 or MGST2 or GSTZ1 or MGST3 or GSTO1 or GSTA4 or GSTK1
   Evidence: PMID 9380738

30. HMR_2084, EC 2.5.1.18
   4-hydroxyestrone-2-S-glutathione <=> estrone-3,4-quinone + GSH  (mitochondria)
   Genes: MGST1 or GSTO2 or GSTP1 or MGST2 or GSTZ1 or MGST3 or GSTO1 or GSTA4 or GSTK1
   Evidence: PMID 9380738, 12119004

31. HMR_2096, EC 2.5.1.18
   17beta-estradiol-3,4-quinone + GSH <=> 4-hydroxy-17beta-estradiol-2-S-glutathione  (mitochondria)
   Genes: MGST1 or GSTO2 or GSTP1 or MGST2 or GSTZ1 or MGST3 or GSTO1 or GSTA4 or GSTK1
   Evidence: PMID 12119004, 9380738

32. HMR_2107, EC 2.5.1.18
   17beta-estradiol-2,3-quinone + GSH <=> 2-hydroxy-17beta-estradiol-4-S-glutathione  (mitochondria)
   Genes: MGST1 or GSTO2 or GSTP1 or MGST2 or GSTZ1 or MGST3 or GSTO1 or GSTA4 or GSTK1
   Evidence: PMID 9705753

33. HMR_2111, EC 2.5.1.18
   17beta-estradiol-2,3-quinone + GSH <=> 2-hydroxy-17beta-estradiol-1-S-glutathione  (mitochondria)
   Genes: MGST1 or GSTO2 or GSTP1 or MGST2 or GSTZ1 or MGST3 or GSTO1 or GSTA4 or GSTK1
   Evidence: PMID 9380738

34. HMR_2070, EC 2.5.1.18
   2-hydroxyestrone-1-S-glutathione <=> estrone-2,3-quinone + GSH  (endoplasmic reticulum)
   Genes: MGST1 or GSTO2 or GSTP1 or MGST2 or GSTZ1 or MGST3 or GSTO1 or GSTA4 or GSTK1
   Evidence: PMID 9380738, 12119004

35. HMR_2074, EC 2.5.1.18
   2-hydroxyestrone-4-S-glutathione <=> estrone-2,3-quinone + GSH  (endoplasmic reticulum)
   Genes: MGST1 or GSTO2 or GSTP1 or MGST2 or GSTZ1 or MGST3 or GSTO1 or GSTA4 or GSTK1
   Evidence: PMID 9380738

36. HMR_2085, EC 2.5.1.18
   4-hydroxyestrone-2-S-glutathione <=> estrone-3,4-quinone + GSH  (endoplasmic reticulum)
   Genes: MGST1 or GSTO2 or GSTP1 or MGST2 or GSTZ1 or MGST3 or GSTO1 or GSTA4 or GSTK1
   Evidence: PMID 9380738, 12119004

37. HMR_2097, EC 2.5.1.18
   17beta-estradiol-3,4-quinone + GSH <=> 4-hydroxy-17beta-estradiol-2-S-glutathione  (endoplasmic reticulum)
   Genes: MGST1 or GSTO2 or GSTP1 or MGST2 or GSTZ1 or MGST3 or GSTO1 or GSTA4 or GSTK1
   Evidence: PMID 12119004, 9380738

38. HMR_2108, EC 2.5.1.18
   17beta-estradiol-2,3-quinone + GSH <=> 2-hydroxy-17beta-estradiol-4-S-glutathione  (endoplasmic reticulum)
   Genes: MGST1 or GSTO2 or GSTP1 or MGST2 or GSTZ1 or MGST3 or GSTO1 or GSTA4 or GSTK1
   Evidence: PMID 9705753

39. HMR_2112, EC 2.5.1.18
   17beta-estradiol-2,3-quinone + GSH <=> 2-hydroxy-17beta-estradiol-1-S-glutathione  (endoplasmic reticulum)
   Genes: MGST1 or GSTO2 or GSTP1 or MGST2 or GSTZ1 or MGST3 or GSTO1 or GSTA4 or GSTK1
   Evidence: PMID 9380738

40. HMR_2071, EC 2.5.1.18
   2-hydroxyestrone-1-S-glutathione <=> estrone-2,3-quinone + GSH  (peroxisome)
   Genes: MGST1 or GSTO2 or GSTP1 or MGST2 or GSTZ1 or MGST3 or GSTO1 or GSTA4 or GSTK1
   Evidence: PMID 9380738, 12119004

41. HMR_2075, EC 2.5.1.18
   2-hydroxyestrone-4-S-glutathione <=> estrone-2,3-quinone + GSH  (peroxisome)
   Genes: MGST1 or GSTO2 or GSTP1 or MGST2 or GSTZ1 or MGST3 or GSTO1 or GSTA4 or GSTK1
   Evidence: PMID 9380738

42. HMR_2086, EC 2.5.1.18
   4-hydroxyestrone-2-S-glutathione <=> estrone-3,4-quinone + GSH  (peroxisome)
   Genes: MGST1 or GSTO2 or GSTP1 or MGST2 or GSTZ1 or MGST3 or GSTO1 or GSTA4 or GSTK1
   Evidence: PMID 9380738, 12119004

43. HMR_2098, EC 2.5.1.18
   17beta-estradiol-3,4-quinone + GSH <=> 4-hydroxy-17beta-estradiol-2-S-glutathione  (peroxisome)
   Genes: MGST1 or GSTO2 or GSTP1 or MGST2 or GSTZ1 or MGST3 or GSTO1 or GSTA4 or GSTK1
   Evidence: PMID 12119004, 9380738

44. HMR_2109, EC 2.5.1.18
   17beta-estradiol-2,3-quinone + GSH <=> 2-hydroxy-17beta-estradiol-4-S-glutathione  (peroxisome)
   Genes: MGST1 or GSTO2 or GSTP1 or MGST2 or GSTZ1 or MGST3 or GSTO1 or GSTA4 or GSTK1
   Evidence: PMID 9705753

45. HMR_2113, EC 2.5.1.18
   17beta-estradiol-2,3-quinone + GSH <=> 2-hydroxy-17beta-estradiol-1-S-glutathione  (peroxisome)
   Genes: MGST1 or GSTO2 or GSTP1 or MGST2 or GSTZ1 or MGST3 or GSTO1 or GSTA4 or GSTK1
   Evidence: PMID 9380738

46. HMR_2076, EC 1.11.1.7, 1.11.1.8, 1.11.2.2
   4-hydroxyestrone + H2O2 <=> estrone-3,4-semiquinone + 2 H+ + H2O  (cytosol)
   Genes: TPO or PRDX6

47. HMR_2078, EC 1.11.1.7, 1.11.1.8, 1.11.2.2
   4-hydroxyestrone + H2O2 <=> estrone-3,4-semiquinone + 2 H+ + H2O  (endoplasmic reticulum)
   Genes: TPO or PRDX6

48. Peroxidase, EC 1.11.1.7, 1.11.1.8, 1.11.2.2
   17beta-estradiol-3,4-semiquinone + 2 H2O <=> 4-hydroxy-17beta-estradiol + H2O2  (cytosol)
   Genes: TPO or PRDX6

49. HMR_2048, EC 2.1.1.6
   4-hydroxy-17beta-estradiol + SAM <=> 4-methoxy-17beta-estradiol + H+ + SAH  (cytosol)
   Genes: COMT or LRRC51 or TOMT
   Evidence: PMID 9380738, 11559542

50. Peroxidase, EC 1.11.1.7, 1.11.1.8, 1.11.2.2
   17beta-estradiol-3,4-semiquinone + 2 H2O <=> 4-hydroxy-17beta-estradiol + H2O2  (lysosome)
   Genes: TPO or PRDX6

51. HMR_2100, EC 1.11.1.7, 1.11.1.8, 1.11.2.2
   17beta-estradiol-2,3-semiquinone + 2 H+ + H2O <=> 2-hydroxyestradiol-17beta + H2O2  (lysosome)
   Genes: TPO or PRDX6

Genes: CYP2D6, CYP3A5, CYP1B1, CYP2S1, CYP4F12, CYP2B6, CYP3A7-CYP3A51P, HSD17B2, HSD17B7, HSD17B12, HSD17B11, HSD17B8, ARSD, STS, ARSL, COMT, LRRC51, TOMT, TPO, PRDX6, MGST1, GSTO2, GSTP1, MGST2, GSTZ1, MGST3, GSTO1, GSTA4, GSTK1